One subsystem of Generated from BioCyc Pathway/Genome Database (bernardnguyen/RetSynth), a genome-scale metabolic model of an organism or community that the file does not name: 3 reactions and 1 gene.

1. 1.1.99.28-RXN-CPD-15382/ALPHA-GLUCOSE//GLC-D-LACTONE/SORBITOL.48.
   keto-D-fructose + alpha-D-glucopyranose → D-glucono-1,5-lactone + D-sorbitol  (CCO-CYTOSOL)
   Genes: G-10111

2. 1.1.99.28-RXN-CPD-15382/GLC//GLC-D-LACTONE/SORBITOL.38.
   keto-D-fructose + beta-D-glucopyranose → D-glucono-1,5-lactone + D-sorbitol  (CCO-CYTOSOL)
   Genes: G-10111

3. 1.1.99.28-RXN
   keto-D-fructose + D-glucopyranose → D-glucono-1,5-lactone + D-sorbitol  (CCO-CYTOSOL)
   Genes: G-10111

Subsystem: sorbitol biosynthesis II